Metabolic pathways - Gordonia sihwensis (part 7 of 8)
KEGG pathway gsi01100
Organism: Gordonia sihwensis (Prokaryotes > Bacteria > Actinomycetota > Gordonia)
Derived from the reference map by orthology, which does not show that the pathway is active here.

Further reactions:
* 3-Methyl-2-oxobutanoic acid <=> [Dihydrolipoyllysine-residue (2-methylpropanoyl)transferase] S-(2-methylpropanoyl)dihydrolipoyllysine. 3-Methyl-2-oxobutanoic acid + Enzyme N6-(lipoyl)lysine <=> [Dihydrolipoyllysine-residue (2-methylpropanoyl)transferase] S-(2-methylpropanoyl)dihydrolipoyllysine + CO2 (R01701, EC 1.2.4.4). Catalysed by 2-oxoisovalerate dehydrogenase E1 component subunit alpha: pdhA; 2-oxoisovalerate dehydrogenase E1 component subunit beta: P5P27_19805.
* 2-Oxobutanoate <=> 2-(alpha-Hydroxypropyl)thiamine diphosphate. 2-Oxobutanoate + Thiamin diphosphate <=> 2-(alpha-Hydroxypropyl)thiamine diphosphate + CO2 (R10996, EC 1.2.4.4). Catalysed by 2-oxoisovalerate dehydrogenase E1 component subunit alpha: pdhA; 2-oxoisovalerate dehydrogenase E1 component subunit beta: P5P27_19805.
* 2-(alpha-Hydroxypropyl)thiamine diphosphate <=> Enzyme N6-(S-propyldihydrolipoyl)lysine. 2-(alpha-Hydroxypropyl)thiamine diphosphate + Enzyme N6-(lipoyl)lysine <=> Enzyme N6-(S-propyldihydrolipoyl)lysine + Thiamin diphosphate (R10997, EC 1.2.4.4). Catalysed by 2-oxoisovalerate dehydrogenase E1 component subunit alpha: pdhA; 2-oxoisovalerate dehydrogenase E1 component subunit beta: P5P27_19805.
* (S)-3-Methyl-2-oxopentanoic acid <=> [Dihydrolipoyllysine-residue (2-methylpropanoyl)transferase] S-(2-methylbutanoyl)dihydrolipoyllysine. (S)-3-Methyl-2-oxopentanoic acid + Enzyme N6-(lipoyl)lysine <=> [Dihydrolipoyllysine-residue (2-methylpropanoyl)transferase] S-(2-methylbutanoyl)dihydrolipoyllysine + CO2 (R04225, EC 1.2.4.4). Catalysed by 2-oxoisovalerate dehydrogenase E1 component subunit alpha: pdhA; 2-oxoisovalerate dehydrogenase E1 component subunit beta: P5P27_19805.
* (S)-2-Methylbutanoyl-CoA <=> [Dihydrolipoyllysine-residue (2-methylpropanoyl)transferase] S-(2-methylbutanoyl)dihydrolipoyllysine. (S)-2-Methylbutanoyl-CoA + Enzyme N6-(dihydrolipoyl)lysine <=> CoA + [Dihydrolipoyllysine-residue (2-methylpropanoyl)transferase] S-(2-methylbutanoyl)dihydrolipoyllysine (R03174, EC 2.3.1.168). Catalysed by 2-oxoisovalerate dehydrogenase E2 component (dihydrolipoyl transacylase): P5P27_19810.
* D-Fructose 1-phosphate <=> Glycerone phosphate. D-Fructose 1-phosphate <=> Glycerone phosphate + D-Glyceraldehyde (R02568, EC 4.1.2.13). Catalysed by fructose-bisphosphate aldolase, class II: fbaA; fructose-bisphosphate aldolase / 2-amino-3,7-dideoxy-D-threo-hept-6-ulosonate synthase: P5P27_03650.
* D-Fructose 1-phosphate <=> D-Fructose 1,6-bisphosphate. ATP + D-Fructose 1-phosphate <=> ADP + D-Fructose 1,6-bisphosphate (R13203, EC 2.7.1.56). Catalysed by 1-phosphofructokinase: P5P27_08105.
* D-Fructose <=> D-Fructose 1-phosphate. Protein N(pi)-phospho-L-histidine + D-Fructose <=> Protein histidine + D-Fructose 1-phosphate (R03232, EC 2.7.1.202). Catalysed by fructose PTS system EIIBC or EIIC component: P5P27_08100.
* beta-D-Glucose <=> beta-D-Glucose 6-phosphate. ATP + beta-D-Glucose <=> ADP + beta-D-Glucose 6-phosphate (R01600, EC 2.7.1.2). Catalysed by glucokinase: P5P27_11390.
* beta-D-Glucose <=> beta-D-Glucose 6-phosphate. Polyphosphate + beta-D-Glucose <=> Polyphosphate + beta-D-Glucose 6-phosphate (R02187, EC 2.7.1.63). Catalysed by polyphosphate glucokinase: P5P27_08325.
* CTP <=> CMP. CTP + H2O <=> CMP + Diphosphate (R00515, EC 3.6.1.9, 3.6.1.-). Catalysed by nucleoside triphosphate diphosphatase: P5P27_03775; nucleoside triphosphate pyrophosphatase: P5P27_05490.
* Cytidine <=> Uridine. Cytidine + H2O <=> Uridine + Ammonia (R01878, EC 3.5.4.5). Catalysed by cytidine deaminase: P5P27_05190.
* CDP <=> CMP. ATP + CMP <=> ADP + CDP (R00512, EC 2.7.4.25). Catalysed by CMP/dCMP kinase: cmk (P5P27_10490).
* dCTP <=> dUTP. dCTP + H2O <=> dUTP + Ammonia (R02325, EC 3.5.4.13). Catalysed by dCTP deaminase: dcd (P5P27_00845).
* dUDP <=> dUMP. ATP + dUMP <=> ADP + dUDP (R02098, EC 2.7.4.9). Catalysed by dTMP kinase: P5P27_14775.
* L-Serine <=> L-Cysteine. L-Serine + Hydrogen sulfide <=> L-Cysteine + H2O (R00891, EC 4.2.1.22). Catalysed by cystathionine beta-synthase: P5P27_04150.
* L-Serine <=> 5,10-Methylenetetrahydromethanopterin. L-Serine + 5,6,7,8-Tetrahydromethanopterin <=> 5,10-Methylenetetrahydromethanopterin + Glycine + H2O (R09099, EC 2.1.2.1). Catalysed by glycine hydroxymethyltransferase: glyA, P5P27_05850.
* Chitobiose <=> N-Acetyl-D-glucosamine. Chitobiose + H2O <=> 2 N-Acetyl-D-glucosamine (R00022, EC 3.2.1.52). Catalysed by beta-N-acetylhexosaminidase: P5P27_00535.
* Uroporphyrinogen I <=> Coproporphyrinogen I. Uroporphyrinogen I <=> Coproporphyrinogen I + 4 CO2 (R04972, EC 4.1.1.37). Catalysed by uroporphyrinogen decarboxylase: hemE.
* Protoporphyrin <=> Magnesium protoporphyrin. ATP + Protoporphyrin + Magnesium cation + H2O <=> ADP + Orthophosphate + Magnesium protoporphyrin + 2 H+ (R03877, EC 6.6.1.1). Catalysed by magnesium chelatase subunit D: P5P27_07735; magnesium chelatase subunit I: P5P27_03150.
* Heme <=> Heme O. Heme + H2O + trans,trans-Farnesyl diphosphate <=> Heme O + Diphosphate (R07411, EC 2.5.1.141). Catalysed by heme o synthase: P5P27_09045.
* Heme O <=> Heme A. Heme O + H2O + 2 Acceptor <=> Heme A + 2 Reduced acceptor (R07412, EC 1.17.99.9). Catalysed by heme a synthase: P5P27_09075.
* Heme <=> Biliverdin. Heme + 6 Reduced ferredoxin + 3 Oxygen + 6 H+ <=> Biliverdin + Fe2+ + CO + 6 Oxidized ferredoxin + 3 H2O (R11579, EC 1.14.15.20). Catalysed by heme oxygenase (biliverdin-producing, ferredoxin): P5P27_03225.
* Hydroxyproline <=> L-1-Pyrroline-3-hydroxy-5-carboxylate. Hydroxyproline + NAD+ <=> L-1-Pyrroline-3-hydroxy-5-carboxylate + NADH + H+ (R03291, EC 1.5.1.2). Catalysed by pyrroline-5-carboxylate reductase: proC.
* Hydroxyproline <=> L-1-Pyrroline-3-hydroxy-5-carboxylate. Hydroxyproline + NADP+ <=> L-1-Pyrroline-3-hydroxy-5-carboxylate + NADPH + H+ (R03293, EC 1.5.1.2). Catalysed by pyrroline-5-carboxylate reductase: proC.
* alpha-D-Ribose 1-phosphate <=> D-Ribose 5-phosphate (R01057, EC 5.4.2.2). Catalysed by phosphoglucomutase: pgm.
* UMP <=> UTP. UTP + H2O <=> UMP + Diphosphate (R00662, EC 3.6.1.9, 3.6.1.-). Catalysed by nucleoside triphosphate diphosphatase: P5P27_03775; nucleoside triphosphate pyrophosphatase: P5P27_05490.
* UMP <=> Uracil. UMP + Diphosphate <=> Uracil + 5-Phospho-alpha-D-ribose 1-diphosphate (R00966, EC 2.4.2.9). Catalysed by uracil phosphoribosyltransferase: upp (P5P27_05245); pyrimidine operon attenuation protein / uracil phosphoribosyltransferase: pyrR (P5P27_08840).
* Thiamin diphosphate <=> Thiamin monophosphate. Thiamin diphosphate + H2O <=> Thiamin monophosphate + Orthophosphate (R00615, EC 3.6.1.-). Catalysed by ribosome biogenesis GTPase / thiamine phosphate phosphatase: rsgA.
* Thiamin diphosphate <=> Thiamin triphosphate. Thiamin diphosphate + ADP <=> Thiamin triphosphate + AMP (R11319, EC 2.7.4.3). Catalysed by adenylate kinase: P5P27_14905.
* 1-Phosphatidyl-D-myo-inositol <=> Inositol 1-phosphate. 1-Phosphatidyl-D-myo-inositol + H2O <=> Inositol 1-phosphate + 1,2-Diacyl-sn-glycerol (R03332, EC 3.1.4.3). Catalysed by phospholipase C: P5P27_18105.
* Inositol 1-phosphate <=> myo-Inositol. Inositol 1-phosphate + H2O <=> myo-Inositol + Orthophosphate (R01185, EC 3.1.3.25). Catalysed by myo-inositol-1(or 4)-monophosphatase: P5P27_08330, P5P27_11010.
* 1-Phosphatidyl-D-myo-inositol <=> Phosphatidyl-myo-inositol monomannoside. GDP-D-mannose + 1-Phosphatidyl-D-myo-inositol <=> GDP + Phosphatidyl-myo-inositol monomannoside (R12038, EC 2.4.1.345). Catalysed by phosphatidyl-myo-inositol alpha-mannosyltransferase: P5P27_08650.
* Triacylated phosphatidyl-myo-inositol monomannoside <=> Triacylated phosphatidyl-myo-inositol dimannoside. GDP-D-mannose + Triacylated phosphatidyl-myo-inositol monomannoside <=> GDP + Triacylated phosphatidyl-myo-inositol dimannoside (R12041, EC 2.4.1.346). Catalysed by phosphatidyl-myo-inositol dimannoside synthase: P5P27_11420.
* Phosphatidyl-myo-inositol monomannoside <=> Phosphatidyl-myo-inositol dimannoside. GDP-D-mannose + Phosphatidyl-myo-inositol monomannoside <=> GDP + Phosphatidyl-myo-inositol dimannoside (R12040, EC 2.4.1.346). Catalysed by phosphatidyl-myo-inositol dimannoside synthase: P5P27_11420.
* Menaquinone <=> Menaquinol. Menaquinone + H+ + NADH <=> Menaquinol + NAD+ (R02964, EC 1.6.5.2). Catalysed by NAD(P)H dehydrogenase (quinone): P5P27_15990.
* 4-Hydroxybenzoate <=> 3,4-Dihydroxybenzoate. 4-Hydroxybenzoate + Oxygen + NADPH + H+ <=> 3,4-Dihydroxybenzoate + NADP+ + H2O (R01298, EC 1.14.13.2). Catalysed by p-hydroxybenzoate 3-monooxygenase: P5P27_03660.
* 2-Polyprenyl-6-methoxy-1,4-benzoquinone <=> 2-Polyprenyl-3-methyl-6-methoxy-1,4-benzoquinone. 2-Polyprenyl-6-methoxy-1,4-benzoquinone + S-Adenosyl-L-methionine <=> 2-Polyprenyl-3-methyl-6-methoxy-1,4-benzoquinone + S-Adenosyl-L-homocysteine (R08774). Catalysed by demethylmenaquinone methyltransferase / 2-methoxy-6-polyprenyl-1,4-benzoquinol methylase: P5P27_01795.
* Links Ubiquinol and Ubiquinone. 2 Ubiquinol + Oxygen + 4 H+ <=> 2 Ubiquinone + 2 H2O + 4 H+ (R11325, EC 7.1.1.7). Catalysed by cytochrome bd ubiquinol oxidase subunit I: P5P27_15555; cytochrome bd ubiquinol oxidase subunit II: cydB (P5P27_15550).
* meso-2,6-Diaminoheptanedioate <=> UDP-N-acetylmuramoyl-L-alanyl-gamma-D-glutamyl-meso-2,6-diaminopimelate. ATP + UDP-N-acetylmuramoyl-L-alanyl-D-glutamate + meso-2,6-Diaminoheptanedioate <=> ADP + Orthophosphate + UDP-N-acetylmuramoyl-L-alanyl-gamma-D-glutamyl-meso-2,6-diaminopimelate (R02788, EC 6.3.2.13). Catalysed by UDP-N-acetylmuramoyl-L-alanyl-D-glutamate--2,6-diaminopimelate ligase: P5P27_11290.
* UDP-N-acetylmuramoyl-L-alanyl-gamma-D-glutamyl-meso-2,6-diaminopimelate <=> UDP-N-acetylmuramoyl-L-alanyl-D-glutamyl-6-carboxy-L-lysyl-D-alanyl-D-alanine. ATP + UDP-N-acetylmuramoyl-L-alanyl-gamma-D-glutamyl-meso-2,6-diaminopimelate + D-Alanyl-D-alanine <=> ADP + Orthophosphate + UDP-N-acetylmuramoyl-L-alanyl-D-glutamyl-6-carboxy-L-lysyl-D-alanyl-D-alanine (R04617, EC 6.3.2.10). Catalysed by UDP-N-acetylmuramoyl-tripeptide--D-alanyl-D-alanine ligase: murF (P5P27_00455).
* UDP-N-acetylmuramoyl-L-alanyl-D-glutamyl-6-carboxy-L-lysyl-D-alanyl-D-alanine <=> Undecaprenyl-diphospho-N-acetylmuramoyl-L-alanyl-D-glutamyl-meso-2,6-diaminopimeloyl-D-alanyl-D-alanine. UDP-N-acetylmuramoyl-L-alanyl-D-glutamyl-6-carboxy-L-lysyl-D-alanyl-D-alanine + di-trans,poly-cis-Undecaprenyl phosphate <=> UMP + Undecaprenyl-diphospho-N-acetylmuramoyl-L-alanyl-D-glutamyl-meso-2,6-diaminopimeloyl-D-alanyl-D-alanine (R05630, EC 2.7.8.13). Catalysed by phospho-N-acetylmuramoyl-pentapeptide-transferase: mraY (P5P27_11285).
* Undecaprenyl-diphospho-N-acetylmuramoyl-L-alanyl-D-glutamyl-meso-2,6-diaminopimeloyl-D-alanyl-D-alanine <=> Undecaprenyl-diphospho-N-acetylmuramoyl-(N-acetylglucosamine)-L-alanyl-D-glutamyl-meso-2,6-diaminopimeloyl-D-alanyl-D-alanine. Undecaprenyl-diphospho-N-acetylmuramoyl-L-alanyl-D-glutamyl-meso-2,6-diaminopimeloyl-D-alanyl-D-alanine + UDP-N-acetyl-alpha-D-glucosamine <=> Undecaprenyl-diphospho-N-acetylmuramoyl-(N-acetylglucosamine)-L-alanyl-D-glutamyl-meso-2,6-diaminopimeloyl-D-alanyl-D-alanine + UDP (R05032, EC 2.4.1.227). Catalysed by UDP-N-acetylglucosamine--N-acetylmuramyl-(pentapeptide) pyrophosphoryl-undecaprenol N-acetylglucosamine transferase: murG (P5P27_11270).
* UDP-glucose <=> D-Glucose 1-phosphate. UDP-glucose + H2O <=> UMP + D-Glucose 1-phosphate (R00287, EC 3.6.1.9). Catalysed by nucleoside triphosphate diphosphatase: P5P27_03775.
* Sucrose <=> D-Glucose + D-Fructose. Sucrose + H2O <=> D-Fructose + D-Glucose (R00801, EC 3.2.1.20). Catalysed by alpha-glucosidase: P5P27_07225.
* alpha,alpha-Trehalose <=> D-Glucose. alpha,alpha-Trehalose + Orthophosphate <=> D-Glucose + beta-D-Glucose 1-phosphate (R02727, EC 2.4.1.64). Catalysed by alpha,alpha-trehalose phosphorylase: P5P27_03460.
* UDP-glucose <=> alpha,alpha'-Trehalose 6-phosphate. UDP-glucose + alpha-D-Glucose 6-phosphate <=> UDP + alpha,alpha'-Trehalose 6-phosphate (R02737, EC 2.4.1.15). Catalysed by trehalose 6-phosphate synthase: P5P27_16150.
* alpha,alpha'-Trehalose 6-phosphate <=> alpha,alpha-Trehalose. alpha,alpha'-Trehalose 6-phosphate + H2O <=> alpha,alpha-Trehalose + Orthophosphate (R02778, EC 3.1.3.12). Catalysed by trehalose 6-phosphate phosphatase: otsB (P5P27_16155).
* Cellobiose <=> D-Glucose. Cellobiose + H2O <=> 2 D-Glucose (R00306, EC 3.2.1.21). Catalysed by beta-glucosidase: P5P27_00780, P5P27_03575.
* Cellodextrin <=> Cellobiose. Cellodextrin + (n-2) H2O <=> (n-2) D-Glucose + Cellobiose (R02887, EC 3.2.1.21). Catalysed by beta-glucosidase: P5P27_00780, P5P27_03575.
* beta-D-Glucoside <=> D-Glucose. beta-D-Glucoside + H2O <=> D-Glucose + ROH (R03527, EC 3.2.1.21). Catalysed by beta-glucosidase: P5P27_00780, P5P27_03575.
* D-Glucuronolactone <=> D-Glucarate. D-Glucuronolactone + NAD+ + 2 H2O <=> D-Glucarate + NADH + H+ (R02957, EC 1.2.1.3). Catalysed by aldehyde dehydrogenase (NAD+): P5P27_01375, P5P27_02135.
* O-Succinyl-L-homoserine <=> 2-Oxobutanoate. O-Succinyl-L-homoserine + H2O <=> 2-Oxobutanoate + Succinate + Ammonia (R00999, EC 2.5.1.48). Catalysed by cystathionine gamma-synthase: P5P27_04155.
* O-Succinyl-L-homoserine <=> L-Homocysteine. O-Succinyl-L-homoserine + Hydrogen sulfide <=> L-Homocysteine + Succinate (R01288, EC 2.5.1.48, 2.5.1.-). Catalysed by cystathionine gamma-synthase: P5P27_04155; O-succinylhomoserine sulfhydrylase: P5P27_16520.
* Toluate <=> cis-1,2-Dihydroxy-4-methylcyclohexa-3,5-diene-1-carboxylate. Toluate + Oxygen + NADPH + H+ <=> cis-1,2-Dihydroxy-4-methylcyclohexa-3,5-diene-1-carboxylate + NADP+ (R05291, EC 1.14.12.-). Catalysed by benzoate/toluate 1,2-dioxygenase subunit alpha: benA; benzoate/toluate 1,2-dioxygenase subunit beta: benB; benzoate/toluate 1,2-dioxygenase reductase component: benC.
* Indole-3-acetaldehyde <=> Indole-3-acetate. Indole-3-acetaldehyde + NAD+ + H2O <=> Indole-3-acetate + NADH + H+ (R02678, EC 1.2.1.3). Catalysed by aldehyde dehydrogenase (NAD+): P5P27_01375, P5P27_02135.
* (Indol-3-yl)acetamide <=> Indole-3-acetate. (Indol-3-yl)acetamide + H2O <=> Indole-3-acetate + Ammonia (R03096, EC 3.5.1.4). Catalysed by amidase: P5P27_00920, P5P27_19780.
* 3-Oxoadipyl-CoA <=> 3-Oxoadipate. Succinyl-CoA + 3-Oxoadipate <=> Succinate + 3-Oxoadipyl-CoA (R02990, EC 2.8.3.6). Catalysed by 3-oxoadipate CoA-transferase, alpha subunit: P5P27_15530; 3-oxoadipate CoA-transferase, beta subunit: P5P27_15525.
* 3-Oxoadipate <=> 2-Maleylacetate. 3-Oxoadipate + NAD+ <=> 2-Maleylacetate + NADH + H+ (R02988, EC 1.3.1.32). Catalysed by maleylacetate reductase: P5P27_08340.
* 3-Oxoadipate <=> 2-Maleylacetate. 3-Oxoadipate + NADP+ <=> 2-Maleylacetate + NADPH + H+ (R02989, EC 1.3.1.32). Catalysed by maleylacetate reductase: P5P27_08340.
* 3,4-Dihydroxyphenylacetaldehyde <=> 3,4-Dihydroxyphenylacetate. 3,4-Dihydroxyphenylacetaldehyde + NAD+ + H2O <=> 3,4-Dihydroxyphenylacetate + NADH + H+ (R03300, EC 1.2.1.39, 1.2.1.5). Catalysed by aldehyde dehydrogenase (NAD(P)+): P5P27_15375; phenylacetaldehyde dehydrogenase: P5P27_02240.
* 3,4-Dihydroxyphenylacetaldehyde <=> 3,4-Dihydroxyphenylacetate. 3,4-Dihydroxyphenylacetaldehyde + NADP+ + H2O <=> 3,4-Dihydroxyphenylacetate + NADPH + H+ (R03302, EC 1.2.1.5). Catalysed by aldehyde dehydrogenase (NAD(P)+): P5P27_15375.
* Formylanthranilate <=> Anthranilate. Formylanthranilate + H2O <=> Formate + Anthranilate (R00988, EC 3.5.1.9). Catalysed by arylformamidase: P5P27_10845.
* 3-Hydroxyanthranilate <=> Cinnavalininate. 2 3-Hydroxyanthranilate + 4 Oxygen <=> Cinnavalininate + 2 Superoxide + 2 Hydrogen peroxide + 2 H+ (R02670, EC 1.11.1.21, 1.11.1.6). Catalysed by catalase: P5P27_19675; catalase-peroxidase: katG.
* Nicotinate D-ribonucleotide <=> Nicotinate. Nicotinate D-ribonucleotide + Diphosphate + ADP + Orthophosphate <=> Nicotinate + 5-Phospho-alpha-D-ribose 1-diphosphate + ATP + H2O + H+ (R01724, EC 6.3.4.21). Catalysed by nicotinate phosphoribosyltransferase: P5P27_06015.
* Nicotinate <=> Nicotinamide. Nicotinamide + H2O <=> Nicotinate + Ammonia (R01268, EC 3.5.1.19). Catalysed by nicotinamidase/pyrazinamidase: P5P27_06010.
* Nicotinate D-ribonucleotide <=> Deamino-NAD+. Deamino-NAD+ + H2O <=> AMP + Nicotinate D-ribonucleotide (R03004, EC 3.6.1.22, 3.6.1.9). Catalysed by NAD+ diphosphatase: nudC (P5P27_14515); nucleoside triphosphate diphosphatase: P5P27_03775.
* Nicotinate D-ribonucleoside <=> Nicotinate. Nicotinate D-ribonucleoside + Orthophosphate <=> Nicotinate + alpha-D-Ribose 1-phosphate + H+ (R02295, EC 2.4.2.1). Catalysed by purine-nucleoside phosphorylase: P5P27_05270.
* NAD+ <=> NADP+. ATP + NAD+ <=> ADP + NADP+ (R00104, EC 2.7.1.23). Catalysed by NAD+ kinase: P5P27_10555.
* NAD+ <=> Nicotinamide. NAD+ + Histone N6-acetyl-L-lysine + H2O <=> Nicotinamide + Histone-L-lysine + O-Acetyl-ADP-ribose + H+ (R10633, EC 2.3.1.286). Catalysed by NAD-dependent protein deacetylase/lipoamidase: P5P27_06140.
* NAD+ <=> Nicotinamide. NAD+ + Protein N6-acetyl-L-lysine + H2O <=> Nicotinamide + Protein lysine + O-Acetyl-ADP-ribose + H+ (R10634, EC 2.3.1.286). Catalysed by NAD-dependent protein deacetylase/lipoamidase: P5P27_06140.
* NAD+ <=> NADP+. NADPH + NAD+ + H+ <=> NADP+ + NADH + H+ (R13176, EC 7.1.1.1). Catalysed by proton-translocating NAD(P)+ transhydrogenase subunit alpha: P5P27_18420; proton-translocating NAD(P)+ transhydrogenase subunit beta: pntB (P5P27_18415).
* dGDP <=> dGTP. dGTP + Pyruvate <=> dGDP + Phosphoenolpyruvate (R01858, EC 2.7.1.40). Catalysed by pyruvate kinase: pyk.
* dGDP <=> dGMP. ATP + dGMP <=> ADP + dGDP (R02090, EC 2.7.4.8). Catalysed by guanylate kinase: gmk.
* dCDP <=> dCMP. ATP + dCMP <=> ADP + dCDP (R01665, EC 2.7.4.25). Catalysed by CMP/dCMP kinase: cmk.
* Links Enzyme N6-(lipoyl)lysine + 4-Methyl-2-oxopentanoate and [Dihydrolipoyllysine-residue (2-methylpropanoyl)transferase] S-(3-methylbutanoyl)dihydrolipoyllysine. 4-Methyl-2-oxopentanoate + Enzyme N6-(lipoyl)lysine <=> [Dihydrolipoyllysine-residue (2-methylpropanoyl)transferase] S-(3-methylbutanoyl)dihydrolipoyllysine + CO2 (R01702, EC 1.2.4.4). Catalysed by 2-oxoisovalerate dehydrogenase E1 component subunit alpha: pdhA; 2-oxoisovalerate dehydrogenase E1 component subunit beta: P5P27_19805.
* L-Alanine <=> D-Alanine (R00401, EC 5.1.1.1). Catalysed by alanine racemase: alr (P5P27_04830).
* (1R,6S)-1,6-Dihydroxycyclohexa-2,4-diene-1-carboxylate <=> Benzoate. Benzoate + NADPH + H+ + Oxygen <=> (1R,6S)-1,6-Dihydroxycyclohexa-2,4-diene-1-carboxylate + NADP+ (R05622, EC 1.14.12.10). Catalysed by benzoate/toluate 1,2-dioxygenase subunit alpha: benA; benzoate/toluate 1,2-dioxygenase subunit beta: benB; benzoate/toluate 1,2-dioxygenase reductase component: benC.
* Formate <=> CO2. Formate + NAD+ <=> H+ + CO2 + NADH (R00519, EC 1.17.1.9). Catalysed by formate dehydrogenase major subunit: fdnG (P5P27_14050); formate dehydrogenase iron-sulfur subunit: P5P27_14045.
* 4-Guanidinobutanamide <=> 4-Guanidinobutanoate. 4-Guanidinobutanamide + H2O <=> 4-Guanidinobutanoate + Ammonia (R03180, EC 3.5.1.4). Catalysed by amidase: P5P27_00920, P5P27_19780.
* Indole <=> L-Tryptophan. L-Serine + Indole <=> L-Tryptophan + H2O (R00674, EC 4.2.1.20). Catalysed by tryptophan synthase alpha chain: trpA; tryptophan synthase beta chain: trpB; tryptophan synthase beta chain: P5P27_18930.
* Pyridoxal phosphate <=> Pyridoxamine phosphate. Pyridoxamine phosphate + H2O + Oxygen <=> Pyridoxal phosphate + Ammonia + Hydrogen peroxide (R00277, EC 1.4.3.5). Catalysed by pyridoxamine 5'-phosphate oxidase: pdxH.
* Pyridoxamine phosphate <=> Pyridoxamine. ATP + Pyridoxamine <=> ADP + Pyridoxamine phosphate (R02493, EC 2.7.1.35). Catalysed by pyridoxine kinase: P5P27_07005.
* O-Phospho-L-serine <=> L-Cysteine. O-Phospho-L-serine + Hydrogen sulfide <=> L-Cysteine + Orthophosphate (R07274, EC 2.5.1.47). Catalysed by cysteine synthase: P5P27_01675, cysK.
* Androstenedione <=> Androsta-1,4-diene-3,17-dione. Androstenedione + Acceptor <=> Androsta-1,4-diene-3,17-dione + Reduced acceptor (R09884, EC 1.3.99.4). Catalysed by 3-oxosteroid 1-dehydrogenase: kstD (P5P27_15830).
* Androsta-1,4-diene-3,17-dione <=> 9alpha-Hydroxyandrosta-1,4-diene-3,17-dione. Androsta-1,4-diene-3,17-dione + 2 Reduced ferredoxin + 2 H+ + Oxygen <=> 9alpha-Hydroxyandrosta-1,4-diene-3,17-dione + 2 Oxidized ferredoxin + H2O (R09860, EC 1.14.15.30). Catalysed by 3-ketosteroid 9alpha-monooxygenase subunit A: P5P27_15795; 3-ketosteroid 9alpha-monooxygenase subunit B: P5P27_15305.
* 3-Hydroxy-9,10-secoandrosta-1,3,5(10)-triene-9,17-dione <=> 3,4-Dihydroxy-9,10-secoandrosta-1,3,5(10)-triene-9,17-dione. 3-Hydroxy-9,10-secoandrosta-1,3,5(10)-triene-9,17-dione + Reduced FMN + Oxygen <=> 3,4-Dihydroxy-9,10-secoandrosta-1,3,5(10)-triene-9,17-dione + FMN + H2O (R09819, EC 1.14.14.12). Catalysed by 3-hydroxy-9,10-secoandrosta-1,3,5(10)-triene-9,17-dione monooxygenase: P5P27_15790; 3-hydroxy-9,10-secoandrosta-1,3,5(10)-triene-9,17-dione monooxygenase reductase component: P5P27_15780.
* 3,4-Dihydroxy-9,10-secoandrosta-1,3,5(10)-triene-9,17-dione <=> 3-Hydroxy-5,9,17-trioxo-4,5:9,10-disecoandrosta-1(10),2-dien-4-oate. 3,4-Dihydroxy-9,10-secoandrosta-1,3,5(10)-triene-9,17-dione + Oxygen <=> 3-Hydroxy-5,9,17-trioxo-4,5:9,10-disecoandrosta-1(10),2-dien-4-oate (R04597, EC 1.13.11.25). Catalysed by 3,4-dihydroxy-9,10-secoandrosta-1,3,5(10)-triene-9,17-dione 4,5-dioxygenase: P5P27_15785.
* 3-[(3aS,4S,7aS)-7a-Methyl-1,5-dioxo-octahydro-1H-inden-4-yl]propanoate <=> 3-[(3aS,4S,7aS)-7a-Methyl-1,5-dioxo-octahydro-1H-inden-4-yl]propanoyl-CoA. ATP + 3-[(3aS,4S,7aS)-7a-Methyl-1,5-dioxo-octahydro-1H-inden-4-yl]propanoate + CoA <=> AMP + Diphosphate + 3-[(3aS,4S,7aS)-7a-Methyl-1,5-dioxo-octahydro-1H-inden-4-yl]propanoyl-CoA (R10769, EC 6.2.1.41). Catalysed by HIP---CoA ligase: P5P27_16330.
* Thymine <=> Thymidine. Thymidine + Orthophosphate <=> Thymine + 2-Deoxy-D-ribose 1-phosphate (R01570, EC 2.4.2.4). Catalysed by thymidine phosphorylase: P5P27_05195.
* dTTP <=> dTMP. dTTP + H2O <=> dTMP + Diphosphate (R11323, EC 3.6.1.9, 3.6.1.-). Catalysed by nucleoside triphosphate diphosphatase: P5P27_03775; nucleoside triphosphate pyrophosphatase: P5P27_05490.
* Toluene <=> o-Cresol. Toluene + Oxygen + NADH + H+ <=> o-Cresol + NAD+ + H2O (R03560, EC 1.14.13.243). Catalysed by phenol/toluene 2-monooxygenase (NADH) P3/A3: P5P27_15500; phenol/toluene 2-monooxygenase (NADH) P1/A1: P5P27_15510; phenol/toluene 2-monooxygenase (NADH) P2/A2: P5P27_15505; phenol/toluene 2-monooxygenase (NADH) P4/A4: P5P27_15495; phenol/toluene 2-monooxygenase (NADH) P5/A5: P5P27_15490.
* o-Cresol <=> 2,3-Dihydroxytoluene. o-Cresol + Oxygen + NADH + H+ <=> 2,3-Dihydroxytoluene + NAD+ + H2O (R03608, EC 1.14.13.243). Catalysed by phenol/toluene 2-monooxygenase (NADH) P3/A3: P5P27_15500; phenol/toluene 2-monooxygenase (NADH) P1/A1: P5P27_15510; phenol/toluene 2-monooxygenase (NADH) P2/A2: P5P27_15505; phenol/toluene 2-monooxygenase (NADH) P4/A4: P5P27_15495; phenol/toluene 2-monooxygenase (NADH) P5/A5: P5P27_15490.
* 7,8-Diaminononanoate <=> 8-Amino-7-(carboxyamino)nonanoate. 7,8-Diaminononanoate + CO2 <=> 8-Amino-7-(carboxyamino)nonanoate (R12933, EC 6.3.3.3). Catalysed by dethiobiotin synthetase: bioD.
* 3-Hydroxypimeloyl-CoA <=> 3-Oxopimeloyl-CoA. 3-Hydroxypimeloyl-CoA + NAD+ <=> 3-Oxopimeloyl-CoA + NADH + H+ (R05305, EC 1.1.1.35). Catalysed by 3-hydroxyacyl-CoA dehydrogenase / enoyl-CoA hydratase / 3-hydroxybutyryl-CoA epimerase: P5P27_18255.
* 3-Oxopimeloyl-CoA <=> Glutaryl-CoA. 3-Oxopimeloyl-CoA + CoA <=> Glutaryl-CoA + Acetyl-CoA (R05586, EC 2.3.1.16). Catalysed by acetyl-CoA acyltransferase: P5P27_04540, P5P27_07135.
* Biotin <=> Biotinyl-5'-AMP. ATP + Biotin <=> Diphosphate + Biotinyl-5'-AMP (R01074, EC 6.3.4.15). Catalysed by BirA family transcriptional regulator, biotin operon repressor / biotin---[acetyl-CoA-carboxylase] ligase: P5P27_05505.
* Biotinyl-5'-AMP <=> Holo-[carboxylase]. Biotinyl-5'-AMP + Apo-[carboxylase] <=> AMP + Holo-[carboxylase] (R05145, EC 6.3.4.15). Catalysed by BirA family transcriptional regulator, biotin operon repressor / biotin---[acetyl-CoA-carboxylase] ligase: P5P27_05505.
* (S)-Allantoin <=> (R)(-)-Allantoin (R03925, EC 5.1.99.3). Catalysed by allantoin racemase: P5P27_06875.
* (S)-Ureidoglycine <=> (S)-Ureidoglycolate. (S)-Ureidoglycine + H2O <=> (S)-Ureidoglycolate + Ammonia (R05554, EC 3.5.3.26). Catalysed by (S)-ureidoglycine aminohydrolase: P5P27_06880.
* Urea <=> HCO3-. Urea + 2 H2O <=> HCO3- + 2 Ammonia (R13420, EC 3.5.1.5). Catalysed by urease subunit alpha: P5P27_03320; urease subunit gamma: P5P27_03310.
* HCO3- <=> CO2. HCO3- + H+ <=> CO2 + H2O (R10092, EC 4.2.1.1). Catalysed by carbonic anhydrase: P5P27_01395.
* Maltose <=> D-Glucose. Maltose + H2O <=> 2 D-Glucose (R00028, EC 3.2.1.20). Catalysed by alpha-glucosidase: P5P27_07225.
* 4a-Hydroxytetrahydrobiopterin <=> Dihydrobiopterin. 4a-Hydroxytetrahydrobiopterin <=> Dihydrobiopterin + H2O (R04734, EC 4.2.1.96). Catalysed by 4a-hydroxytetrahydrobiopterin dehydratase: P5P27_06925.
* Tetrahydrobiopterin <=> 7,8-Dihydrobiopterin. Tetrahydrobiopterin + NADP+ <=> 7,8-Dihydrobiopterin + NADPH + H+ (R11765, EC 1.5.1.3). Catalysed by dihydrofolate reductase: P5P27_07915.
* Naringenin <=> Naringenin 7-O-beta-D-glucoside. Naringenin 7-O-beta-D-glucoside + H2O <=> Naringenin + beta-D-Glucose (R13081, EC 3.2.1.21). Catalysed by beta-glucosidase: P5P27_00780, P5P27_03575.
* Ectoine <=> 5-Hydroxyectoine. Ectoine + 2-Oxoglutarate + Oxygen <=> 5-Hydroxyectoine + Succinate + CO2 (R08050, EC 1.14.11.55). Catalysed by ectoine hydroxylase: thpD (P5P27_20140).
* (S)-4-Hydroxymandelonitrile <=> Dhurrin. Dhurrin + H2O <=> (S)-4-Hydroxymandelonitrile + beta-D-Glucose (R10035, EC 3.2.1.21). Catalysed by beta-glucosidase: P5P27_00780, P5P27_03575.
* Sphinganine 1-phosphate <=> Ethanolamine phosphate. Sphinganine 1-phosphate <=> Ethanolamine phosphate + Hexadecanal (R02464, EC 4.1.2.27). Catalysed by sphinganine-1-phosphate aldolase: P5P27_06835.
* Sphinganine <=> Dihydroceramide. Dihydroceramide + H2O <=> Fatty acid + Sphinganine (R06518, EC 3.5.1.23). Catalysed by neutral ceramidase: P5P27_07890.
* Phytosphingosine <=> Phytoceramide. Phytoceramide + H2O <=> Fatty acid + Phytosphingosine (R06528, EC 3.5.1.23). Catalysed by neutral ceramidase: P5P27_07890.
* Reduced FMN <=> FMN. Reduced FMN + NADP+ <=> FMN + NADPH + H+ (R05706, EC 1.5.1.38). Catalysed by FMN reductase: P5P27_14800.
* Reduced FMN <=> Dimethylbenzimidazole. Reduced FMN + Oxygen <=> Dimethylbenzimidazole + D-Erythrose 4-phosphate + H2O (R09083, EC 1.13.11.79). Catalysed by 5,6-dimethylbenzimidazole synthase: bluB (P5P27_10020).
* Formaldehyde <=> Formate. 2 Formaldehyde + H2O <=> Formate + Methanol (R00614, EC 1.2.98.1). Catalysed by formaldehyde dismutase / methanol dehydrogenase: mdo (P5P27_05920).
* S-(Hydroxymethyl)glutathione <=> S-Formylglutathione. S-(Hydroxymethyl)glutathione + NAD+ <=> S-Formylglutathione + NADH + H+ (R06983, EC 1.1.1.284). Catalysed by S-(hydroxymethyl)glutathione dehydrogenase / alcohol dehydrogenase: P5P27_12445.
* Trimethylamine <=> Trimethylamine N-oxide. Trimethylamine + NADPH + H+ + Oxygen <=> Trimethylamine N-oxide + NADP+ + H2O (R05623, EC 1.14.13.148). Catalysed by trimethylamine monooxygenase: P5P27_05775.
* Methyl acetate <=> Acetate. Methyl acetate + H2O <=> Acetate + Methanol (R10705, EC 3.1.1.114). Catalysed by methyl acetate hydrolase: P5P27_05765, P5P27_14570.
* Molybdoenzyme molybdenum cofactor <=> Guanylyl molybdenum cofactor. Molybdoenzyme molybdenum cofactor + GTP <=> Guanylyl molybdenum cofactor + Diphosphate (R11581, EC 2.7.7.77). Catalysed by molybdenum cofactor guanylyltransferase: P5P27_07325.
* 3-Methoxy-4-hydroxyphenylacetaldehyde <=> Homovanillate. 3-Methoxy-4-hydroxyphenylacetaldehyde + NAD+ + H2O <=> Homovanillate + NADH + H+ (R04888, EC 1.2.1.5). Catalysed by aldehyde dehydrogenase (NAD(P)+): P5P27_15375.
* 3-Methoxy-4-hydroxyphenylacetaldehyde <=> Homovanillate. 3-Methoxy-4-hydroxyphenylacetaldehyde + NADP+ + H2O <=> Homovanillate + NADPH + H+ (R04889, EC 1.2.1.5). Catalysed by aldehyde dehydrogenase (NAD(P)+): P5P27_15375.
* 5-Oxoproline <=> L-Glutamate. ATP + 5-Oxoproline + 2 H2O <=> ADP + Orthophosphate + L-Glutamate (R00251, EC 3.5.2.9). Catalysed by 5-oxoprolinase (ATP-hydrolysing) subunit A: P5P27_01460.
* Propanoate <=> Propanoyl-CoA. ATP + Propanoate + CoA <=> AMP + Diphosphate + Propanoyl-CoA (R00925, EC 6.2.1.1, 6.2.1.17). Catalysed by acetyl-CoA synthetase: P5P27_00660, P5P27_16340, acs; propionyl-CoA synthetase: P5P27_14410, P5P27_19295.
* Propanoate <=> Propanoyl phosphate. ATP + Propanoate <=> ADP + Propanoyl phosphate (R01353, EC 2.7.2.1). Catalysed by acetate kinase: P5P27_00655.
* D-Tagatose 6-phosphate <=> D-Tagatose 1,6-bisphosphate. D-Tagatose 6-phosphate + ATP <=> D-Tagatose 1,6-bisphosphate + ADP (R03236, EC 2.7.1.11). Catalysed by ATP-dependent phosphofructokinase / diphosphate-dependent phosphofructokinase: P5P27_13455.
* myo-Inositol 4-phosphate <=> myo-Inositol. myo-Inositol 4-phosphate + H2O <=> myo-Inositol + Orthophosphate (R01186, EC 3.1.3.25). Catalysed by myo-inositol-1(or 4)-monophosphatase: P5P27_08330, P5P27_11010.
* 4-Aminobutyraldehyde <=> 4-Aminobutanoate. 4-Aminobutyraldehyde + NADP+ + H2O <=> 4-Aminobutanoate + NADPH + H+ (R01986, EC 1.2.1.3). Catalysed by aldehyde dehydrogenase (NAD+): P5P27_01375, P5P27_02135.
* 4-Aminobutyraldehyde <=> 4-Aminobutanoate. 4-Aminobutyraldehyde + NAD+ + H2O <=> 4-Aminobutanoate + NADH + H+ (R02549, EC 1.2.1.3). Catalysed by aldehyde dehydrogenase (NAD+): P5P27_01375, P5P27_02135.
* Putrescine <=> N-Acetylputrescine. Acetyl-CoA + Putrescine <=> CoA + N-Acetylputrescine (R01154, EC 2.3.1.57). Catalysed by diamine N-acetyltransferase: P5P27_06915.
* Putrescine <=> 4-Aminobutyraldehyde. Putrescine + Pyruvate <=> 4-Aminobutyraldehyde + L-Alanine (R08714, EC 2.6.1.113). Catalysed by putrescine---pyruvate transaminase: P5P27_08145.
* 5-Hydroxy-N-formylkynurenine <=> 5-Hydroxykynurenine. 5-Hydroxy-N-formylkynurenine + H2O <=> 5-Hydroxykynurenine + Formate (R04911, EC 3.5.1.9). Catalysed by arylformamidase: P5P27_10845.
